Folate biosynthesis in an organism or community that the file does not name
Subsystem of SRR9205614.asm1 (Gibbons-Lab/2021_microbiome_course_data), a genome-scale metabolic model of an organism or community that the file does not name. It holds 6 reactions and 4 genes.
The model file names no subsystems; reactions are grouped by the subsystem or pathway that their identifiers have in BiGG, VMH, KEGG or MetaCyc, so a group may be only a fragment of its pathway.

1. DACL
   4-aminobenzoate-glutamate + H2O + H+ <=> 4-Aminobenzoate + D-Glutamate  (cytosol)

2. Dihydropteroate synthase (DHPS)
   2 Amino 4 hydroxy 6 hydroxymethyl 7 8 dihydropteridine + 4-Aminobenzoate => Dihydropteroate + H2O  (cytosol)
   Genes: k141_73_120

3. Dihydrofolate:NAD+ oxidoreductase (DHFOR), EC 1.5.1.3
   Folate + H+ + NADH => 7,8-Dihydrofolate + NAD+  (cytosol)
   Genes: k141_21_143

4. Dihydroneopterin aldolase (DHNPA_1)
   Dihydroneopterin => 2 Amino 4 hydroxy 6 hydroxymethyl 7 8 dihydropteridine + Glycolaldehyde  (cytosol)
   Genes: k141_125_60 or k141_26_86

5. 5,6,7,8-Tetrahydrofolate:NAD+ oxidoreductase (THFOR1), EC 1.5.1.3
   Folate + 2 H+ + 2 NADH => 2 NAD+ + 5,6,7,8-Tetrahydrofolate  (cytosol)
   Genes: k141_21_143

6. 5,6,7,8-Tetrahydrofolate:NADP+ oxidoreductase (THFOR2), EC 1.5.1.3
   Folate + 2 H+ + 2 NADPH => 2 NADP+ + 5,6,7,8-Tetrahydrofolate  (cytosol)
   Genes: k141_21_143